Lactobacillus casei T71499 (Tjmoutinho/Lactobacillus): Exchange and demand reactions
Organism: Lacticaseibacillus casei T71499
108 reactions.

Boundary reactions, extracellular, both ways: H+; L-methionine R-oxide; Pb; Glycine; L-alanylglycine; ala-L-Thr-L; ala-L-glu-L; Salicin; Cd2+; GLUM; D-Fructose; Glycerol-3-phosphate; H2O; Cu2+; D-Mannitol; Cys-Gly; GLCN; NH3; hexanesulfonate; Fe2+; Maltose; Glycerol; Gly-Met; Phosphate; L-Methionine; Choline sulfate; Zn2+; Choline; ala-L-asp-L; Sucrose; Melibiose; ethanesulfonate; Dulcose; Taurine; 2-keto-3-deoxygluconate; Gly-Phe; D-Serine; L-Serine; Xylose; D-Methionine; N-Acetyl-D-glucosamine; Butyro-betaine; Gly-Cys; Ursin; LACT; XAN; Gly-Gln; Riboflavin; Amylotriose; Sorbitol; D-Alanine; Mg; D-Mannose; Thyminose; Isethionate; butanesulfonate; L-Lysine; BET; Gly-Tyr; fe3; Na+; Mn2+; Co2+; ARSENOBETAINE; L-Methionine S-oxide; Hg2+; Ala-Leu; L-Cysteate; gly-asp-L; D-Glucose; MOPS; TRHL; D-Ribose; crotonobetaine; Sulfoacetate; gly-pro-L; Maltohexaose; Gly-Leu; O2; gly-glu-L; methanesulfonate; Ala-Gln; Uracil; L-Glutamine; met-L-ala-L; gly-asn-L; K+; Ala-His; Thiamin; CELB; L-Inositol; CO2; Palmitate; Nicotinamide ribonucleotide; Sulfate; PAN; Ca2+; Folate; Spermidine; L-Isoleucine; Cl-; Heme; ocdca; L-Valine; Menaquinone 7; L-Arginine; L-Tryptophan.

Boundary reactions, cytosol, both ways: Biomass.